KBase model GCF_000012545.1: Amino sugar and nucleotide sugar metabolism
Organism: Methanosphaera stadtmanae DSM 3091
9 reactions and 9 genes.
The model file names no subsystems; reactions are grouped by the subsystem or pathway that their identifiers have in BiGG, VMH, KEGG or MetaCyc, so a group may be only a fragment of its pathway.

- Acetyl-CoA + D-Glucosamine1-phosphate → CoA + H+ + N-Acetyl-D-glucosamine1-phosphate in the cytosol. Acetyl-CoA:D-glucosamine-1-phosphate N-acetyltransferase (EC 2.3.1.157), encoded by glmU [MSP_RS06460].
- UTP + N-Acetyl-D-glucosamine1-phosphate ⇌ PPi + UDP-N-acetylglucosamine in the cytosol. UTP:N-acetyl-alpha-D-glucosamine-1-phosphate uridylyltransferase (EC 2.7.7.23), encoded by glmU [MSP_RS06460].
- H2O + UDP-N-acetylglucosamine → UDP + N-Acetyl-D-mannosamine in the cytosol. UDP-N-acetyl-D-glucosamine 2-epimerase (EC 3.2.1.183, 5.1.3.14), encoded by wecB [MSP_RS01090].
- UDP-N-acetylglucosamine ⇌ UDP-N-acetyl-D-galactosamine in the cytosol. UDP-N-acetyl-D-glucosamine 4-epimerase (EC 5.1.3.2, 5.1.3.7), encoded by MSP_RS02695 and MSP_RS00285 and MSP_RS04915 and galE [MSP_RS05390] and MSP_RS00330.
- UDP-N-acetylglucosamine ⇌ UDP-N-acetyl-D-mannosamine in the cytosol. UDP-N-acetyl-D-glucosamine 2-epimerase (EC 5.1.3.14), encoded by wecB [MSP_RS01090].
- H2O + 2 NAD + UDP-N-acetyl-D-mannosamine ⇌ 2 NADH + 3 H+ + UDP-N-acetyl-D-mannosaminouronate in the cytosol. UDP-N-acetyl-D-mannosamine:NAD+ 1-oxidoreductase (EC 1.1.1.-, 1.1.1.336), encoded by MSP_RS01075.
- UDP-N-acetylglucosamine + Phosphoenolpyruvate → Phosphate + UDP-N-acetylglucosamine enolpyruvate in the cytosol. Phosphoenolpyruvate:UDP-N-acetyl-D-glucosamine 1-carboxyvinyl-transferase (EC 2.5.1.7), no gene assigned.
- NADPH + H+ + UDP-N-acetylglucosamine enolpyruvate → NADP + UDP-MurNAc in the cytosol. UDP-N-acetylmuramate:NADP+ oxidoreductase (EC 1.1.1.158, 1.3.1.98), no gene assigned.
- D-Glucosamine1-phosphate ⇌ D-Glucosamine phosphate in the cytosol. D-Glucosamine 1-phosphate 1,6-phosphomutase (EC 5.4.2.10), encoded by glmM [MSP_RS06455].

Genes: wecB, MSP_RS02695, MSP_RS00285, MSP_RS04915, galE, MSP_RS00330, MSP_RS01075, glmU, glmM